A KEGG organism pathway
Organism: Enterobacteriaceae bacterium ENNIH2 (Prokaryotes > Bacteria > Enterobacteria > unclassified Enterobacteriaceae)
Genes are placed on KEGG's reference pathway by orthology. The organism may not use every step.
Only part of this genome's gene assignments is listed here.

[Interactions and regulation (reference wiring, genes placed by orthology)]
  C18G peptide activates C2U52_20135 [phoQ].
  C2U52_20135 [phoQ] activates C2U52_20140 [phoP].
  C2U52_20140 [phoP] induces expression of C2U52_26850 [pagP], C2U52_29960 [arnB], C2U52_29965 [arnC], C2U52_29970 [arnA], C2U52_29975 [arnD] and C2U52_29980 [arnT].
  C2U52_28365 [basS] activates C2U52_28360 [basR].
  C2U52_28360 [basR] induces expression of C2U52_29960 [arnB], C2U52_29965 [arnC], C2U52_29970 [arnA], C2U52_29975 [arnD], C2U52_29980 [arnT] and C2U52_28355 [eptA].
  C2U52_07685 [cpxA] activates C2U52_07680 [cpxR].
  C2U52_07680 [cpxR] induces expression of amiC/C2U52_04960 [amiABC]/C2U52_16250 [amiABC], C2U52_20055 [ldtA_B_C_E], C2U52_02590 [degP], C2U52_08015 [dsbA], C2U52_10345 [PPIA] and C2U52_22445 [marA]/C2U52_25155 [marA].
  C2U52_22445 [marA]/C2U52_25155 [marA] induces expression of C2U52_12340 [tolC].
  C2U52_02500 [lpxA] activates KDO2-lipid A.
  C2U52_30160 [dltD] binds C2U52_30165 [dltB].
  C2U52_30175 [dltC] binds D-Alanine.

[Genes]
  C2U52_02500: acyl-ACP--UDP-N-acetylglucosamine O-acyltransferase [K00677; EC 2.3.1.129]
  C2U52_04960: N-acetylmuramoyl-L-alanine amidase AmiB [K01448; EC 3.5.1.28]
  amiC (C2U52_14170): N-acetylmuramoyl-L-alanine amidase [K01448; EC 3.5.1.28]
  C2U52_16250: N-acetylmuramoyl-L-alanine amidase AmiA [K01448; EC 3.5.1.28]
  C2U52_30170: D-alanine--poly(phosphoribitol) ligase [K03367; EC 6.1.1.13]
  C2U52_08015: thiol:disulfide interchange protein DsbA [K03673; EC 1.8.4.15]
  C2U52_30165: membrane-bound O-acyltransferase [K03739]
  C2U52_30160: DltD [K03740]
  C2U52_28355: phosphoethanolamine transferase EptA [K03760; EC 2.7.8.43]
  C2U52_10345: peptidylprolyl isomerase A [K03767; EC 5.2.1.8]
  C2U52_02590: serine endoprotease DegP [K04771; EC 3.4.21.107]
  C2U52_29980: lipid IV(A) 4-amino-4-deoxy-L-arabinosyltransferase [K07264; EC 2.4.2.43]
  C2U52_20135: two-component system sensor histidine kinase PhoQ [K07637; EC 2.7.13.3]
  C2U52_07685: two-component system sensor histidine kinase CpxA [K07640; EC 2.7.13.3]
  C2U52_28365: two-component system sensor histidine kinase BasS [K07643; EC 2.7.13.3]
  C2U52_20140: two-component system response regulator PhoP [K07660]
  C2U52_07680: DNA-binding response regulator [K07662]
  C2U52_28360: two-component system response regulator BasR [K07771]
  C2U52_29960: UDP-4-amino-4-deoxy-L-arabinose aminotransferase [K07806; EC 2.6.1.87]
  C2U52_29970: bifunctional UDP-4-amino-4-deoxy-L-arabinose formyltransferase/UDP-glucuronic acid oxidase ArnA [K10011; EC 2.1.2.13, 1.1.1.305]
  C2U52_29965: undecaprenyl-phosphate 4-deoxy-4-formamido-L-arabinose transferase [K10012; EC 2.4.2.53]
  C2U52_12340: outer membrane channel protein TolC [K12340]
  C2U52_26850: phospholipid:lipid A palmitoyltransferase [K12973; EC 2.3.1.251]
  C2U52_09295: kdo(2)-lipid A phosphoethanolamine 7''-transferase [K12975; EC 2.7.8.42]
  C2U52_29975: 4-deoxy-4-formamido-L-arabinose-phosphoundecaprenol deformylase [K13014; EC 3.5.1.-]
  C2U52_22445: MDR efflux pump AcrAB transcriptional activator MarA [K13632]
  C2U52_25155: AraC family transcriptional regulator [K13632]
  C2U52_30175: acyl carrier protein [K14188; EC 6.1.1.13]
  C2U52_23910: peptide ABC transporter ATP-binding protein SapD [K19229]
  C2U52_20055: LysM peptidoglycan-binding domain-containing protein [K19236]

Name of this pathway: Cationic antimicrobial peptide (CAMP) resistance - Enterobacteriaceae bacterium ENNIH2
KEGG pathway ebc01503
Class: Human Diseases > Drug resistance: antimicrobial
